methyl ketone biosynthesis (engineered) in Brevundimonas naejangsanensis
Subsystem of Brevundimonas-naejangsanensis (paromita98/RECONSTRUCTION-OF-GENOME-SCALE-METABOLIC-MODEL), a genome-scale metabolic model of Brevundimonas naejangsanensis. It holds 46 reactions and 4 genes.

1. (S)-3-Hydroxybutanoyl-CoA:NAD+ oxidoreductase, EC 1.1.1.35
   NAD + (S)-3-Hydroxybutyryl-CoA ⇌ H+ + NADH + Acetoacetyl-CoA  (cytosol)
   Genes: NZ_CP032707_1_191874_189739 or NZ_CP032707_1_851666_853837

2. 3-Hydroxypropionyl-CoA hydro-lyase, EC 4.2.1.17
   3-Hydroxypropanoyl-CoA ⇌ H2O + Acrylyl-CoA  (cytosol)
   Genes: NZ_CP032707_1_191874_189739 or NZ_CP032707_1_851666_853837

3. 3-Hydroxyisopentyl-CoA hydro-lyase, EC 4.2.1.17
   3-Hydroxyisovaleryl-CoA ⇌ H2O + H+ + Dimethylacryloyl-CoA  (cytosol)
   Genes: NZ_CP032707_1_191874_189739 or NZ_CP032707_1_851666_853837

4. (S)-3-Hydroxydodecanoyl-CoA hydro-lyase, EC 4.2.1.17
   (S)-3-Hydroxydodecanoyl-CoA ⇌ H2O + (2E)-Dodecenoyl-CoA  (cytosol)
   Genes: NZ_CP032707_1_191874_189739 or NZ_CP032707_1_851666_853837

5. (2S,3S)-3-Hydroxy-2-methylbutanoyl-CoA hydro-liase, EC 4.2.1.17
   2-methyl-3-hydroxy-butyryl-CoA ⇌ H2O + Tiglyl-CoA  (cytosol)
   Genes: NZ_CP032707_1_191874_189739 or NZ_CP032707_1_851666_853837

6. Enoyl-CoA-hydratase-1, EC 4.2.1.17
   H2O + H+ + Tiglyl-CoA ⇌ 3-Hydroxy-2-methyl-butyryl-CoA  (cytosol)
   Genes: NZ_CP032707_1_191874_189739 or NZ_CP032707_1_851666_853837

7. (S)-3-Hydroxyisobutyryl-CoA hydro-lyase, EC 4.2.1.17
   H2O + Methacrylyl-CoA ⇌ (S)-3-Hydroxyisobutyryl-CoA  (cytosol)
   Genes: NZ_CP032707_1_191874_189739 or NZ_CP032707_1_851666_853837

8. (S)-3-Hydroxyhexadecanoyl-CoA:NAD+ oxidoreductase, EC 1.1.1.35
   NAD + (S)-3-Hydroxyhexadecanoyl-CoA ⇌ H+ + NADH + 3-Oxopalmitoyl-CoA  (cytosol)
   Genes: NZ_CP032707_1_191874_189739 or NZ_CP032707_1_851666_853837

9. (S)-3-Hydroxyhexadecanoyl-CoA hydro-lyase, EC 4.2.1.17
   (S)-3-Hydroxyhexadecanoyl-CoA ⇌ H2O + (2E)-Hexadecenoyl-CoA  (cytosol)
   Genes: NZ_CP032707_1_191874_189739 or NZ_CP032707_1_851666_853837

10. (S)-3-Hydroxydodecanoyl-CoA:NAD+ oxidoreductase, EC 1.1.1.35
   NAD + (S)-3-Hydroxydodecanoyl-CoA ⇌ H+ + NADH + 3-Oxododecanoyl-CoA  (cytosol)
   Genes: NZ_CP032707_1_191874_189739 or NZ_CP032707_1_851666_853837

11. (S)-Hydroxydecanoyl-CoA:NAD+ oxidoreductase, EC 1.1.1.35
   NAD + (S)-Hydroxydecanoyl-CoA ⇌ H+ + NADH + 3-Oxodecanoyl-CoA  (cytosol)
   Genes: NZ_CP032707_1_191874_189739 or NZ_CP032707_1_851666_853837

12. (S)-Hydroxydecanoyl-CoA hydro-lyase, EC 4.2.1.17
   (S)-Hydroxydecanoyl-CoA ⇌ H2O + (2E)-Decenoyl-CoA  (cytosol)
   Genes: NZ_CP032707_1_191874_189739 or NZ_CP032707_1_851666_853837

13. (S)-Hydroxyoctanoyl-CoA:NAD+ oxidoreductase, EC 1.1.1.35
   NAD + (S)-Hydroxyoctanoyl-CoA ⇌ H+ + NADH + 3-Oxooctanoyl-CoA  (cytosol)
   Genes: NZ_CP032707_1_191874_189739 or NZ_CP032707_1_851666_853837

14. (S)-Hydroxyoctanoyl-CoA hydro-lyase, EC 4.2.1.17
   (S)-Hydroxyoctanoyl-CoA ⇌ H2O + (2E)-Octenoyl-CoA  (cytosol)
   Genes: NZ_CP032707_1_191874_189739 or NZ_CP032707_1_851666_853837

15. (S)-Hydroxyhexanoyl-CoA:NAD+ oxidoreductase, EC 1.1.1.35
   NAD + (S)-Hydroxyhexanoyl-CoA ⇌ H+ + NADH + 3-Oxohexanoyl-CoA  (cytosol)
   Genes: NZ_CP032707_1_191874_189739 or NZ_CP032707_1_851666_853837

16. (S)-Hydroxyhexanoyl-CoA hydro-lyase, EC 4.2.1.17
   (S)-Hydroxyhexanoyl-CoA ⇌ H2O + (2E)-Hexenoyl-CoA  (cytosol)
   Genes: NZ_CP032707_1_191874_189739 or NZ_CP032707_1_851666_853837

17. 3alpha,7alpha,24-trihydroxy-5beta-cholestanoyl-CoA:NAD+ oxidoreductase, EC 1.1.1.35
   NAD + 3alpha,7alpha,24-Trihydroxy-5beta-cholestanoyl-CoA ⇌ H+ + NADH + 3alpha,7alpha-Dihydroxy-5beta-24-oxocholestanoyl-CoA  (cytosol)
   Genes: NZ_CP032707_1_191874_189739 or NZ_CP032707_1_851666_853837

18. 3alpha,7alpha,12alpha,24-tetrahydroxy-5beta-cholestanoyl-CoA:NAD+ oxidoreductase, EC 1.1.1.35
   NAD + 3alpha,7alpha,12alpha,24-Tetrahydroxy-5beta-cholestanoyl-CoA ⇌ H+ + NADH + 3alpha,7alpha,12alpha-Trihydroxy-5beta-24-oxocholestanoyl-CoA  (cytosol)
   Genes: NZ_CP032707_1_191874_189739 or NZ_CP032707_1_851666_853837

19. 3alpha,7alpha,12alpha,24-tetrahydroxy-5beta-cholestanoyl-CoA:NAD+ oxidoreductase, EC 1.1.1.35
   NAD + (24R,25R)-3alpha,7alpha,12alpha,24-Tetrahydroxy-5beta-cholestan-26- oyl-CoA ⇌ H+ + NADH + 3alpha,7alpha,12alpha-Trihydroxy-5beta-24-oxocholestanoyl-CoA  (cytosol)
   Genes: NZ_CP032707_1_191874_189739 or NZ_CP032707_1_851666_853837

20. (3S)-3-Hydroxyacyl-CoA:NAD+ oxidoreductase, EC 1.1.1.35
   NAD + (Hydroxymethylphenyl)succinyl-CoA ⇌ H+ + NADH + Benzoylsuccinyl-CoA  (cytosol)
   Genes: NZ_CP032707_1_191874_189739 or NZ_CP032707_1_851666_853837

21. cis-2-Methyl-5-isopropylhexa-2,5-dienoyl-CoA hydro-lyase, EC 4.2.1.17
   H2O + cis-2-Methyl-5-isopropylhexa-2,5-dienoyl-CoA ⇌ 3-Hydroxy-2,6-dimethyl-5-methylene-heptanoyl-CoA  (cytosol)
   Genes: NZ_CP032707_1_191874_189739 or NZ_CP032707_1_851666_853837

22. trans-2-Methyl-5-isopropylhexa-2,5-dienoyl-CoA hydro-lyase, EC 4.2.1.17
   H2O + trans-2-Methyl-5-isopropylhexa-2,5-dienoyl-CoA ⇌ 3-Hydroxy-2,6-dimethyl-5-methylene-heptanoyl-CoA  (cytosol)
   Genes: NZ_CP032707_1_191874_189739 or NZ_CP032707_1_851666_853837

23. (S)-3-hydroxyacyl-CoA:NAD+ oxidoreductase, EC 1.1.1.35
   H+ + NADH + 3-Oxoadipyl-CoA → NAD + (3S)-3-Hydroxyadipyl-CoA  (cytosol)
   Genes: NZ_CP032707_1_191874_189739 or NZ_CP032707_1_851666_853837

24. (3S)-3-hydroxyacyl-CoA hydro-lyase, EC 4.2.1.17
   H2O + 5-Carboxy-2-pentenoyl-CoA ⇌ H+ + (3S)-3-Hydroxyadipyl-CoA  (cytosol)
   Genes: NZ_CP032707_1_191874_189739 or NZ_CP032707_1_851666_853837

25. (3S)-3-Hydroxyacyl-CoA:NAD+ oxidoreductase, EC 1.1.1.35
   NAD + (S)-3-Hydroxyacyl-CoA ⇌ H+ + NADH + 3-Oxoacyl-CoA  (cytosol)
   Genes: NZ_CP032707_1_191874_189739 or NZ_CP032707_1_851666_853837

26. (3S)-3-Hydroxyacyl-CoA hydro-lyase, EC 4.2.1.17
   (S)-3-Hydroxyacyl-CoA ⇌ H2O + trans-2-Enoyl-CoA  (cytosol)
   Genes: NZ_CP032707_1_191874_189739 or NZ_CP032707_1_851666_853837

27. (3R)-3-Hydroxyacyl-CoA hydro-lyase, EC 4.2.1.17
   (R)-3-Hydroxyacyl-CoA ⇌ H2O + cis-2,3-Dehydroacyl-CoA  (cytosol)
   Genes: NZ_CP032707_1_191874_189739 or NZ_CP032707_1_851666_853837

28. (S)-3-Hydroxytetradecanoyl-CoA:NAD+ oxidoreductase, EC 1.1.1.35
   H+ + NADH + 3-Oxotetradecanoyl-CoA → NAD + (S)-3-Hydroxytetradecanoyl-CoA  (cytosol)
   Genes: NZ_CP032707_1_191874_189739 or NZ_CP032707_1_851666_853837

29. (S)-3-Hydroxytetradecanoyl-CoA hydro-lyase, EC 4.2.1.17
   (S)-3-Hydroxytetradecanoyl-CoA ⇌ H2O + (2E)-Tetradecenoyl-CoA  (cytosol)
   Genes: NZ_CP032707_1_191874_189739 or NZ_CP032707_1_851666_853837

30. rxn07679, EC 4.2.1.17
   3-Hydroxy-OPC8-CoA ⇌ H2O + trans-2-Enoyl-OPC8-CoA  (cytosol)
   Genes: NZ_CP032707_1_191874_189739 or NZ_CP032707_1_851666_853837

31. rxn07680, EC 1.1.1.35
   NAD + 3-Hydroxy-OPC8-CoA ⇌ H+ + NADH + 3-Oxo-OPC8-CoA  (cytosol)
   Genes: NZ_CP032707_1_191874_189739 or NZ_CP032707_1_851666_853837

32. rxn07683, EC 4.2.1.17
   3-Hydroxy-OPC6-CoA ⇌ H2O + trans-2-Enoyl-OPC6-CoA  (cytosol)
   Genes: NZ_CP032707_1_191874_189739 or NZ_CP032707_1_851666_853837

33. rxn07684, EC 1.1.1.35
   NAD + 3-Hydroxy-OPC6-CoA ⇌ H+ + NADH + 3-Oxo-OPC6-CoA  (cytosol)
   Genes: NZ_CP032707_1_191874_189739 or NZ_CP032707_1_851666_853837

34. rxn07687, EC 4.2.1.17
   3-Hydroxy-OPC4-CoA ⇌ H2O + trans-2-Enoyl-OPC4-CoA  (cytosol)
   Genes: NZ_CP032707_1_191874_189739 or NZ_CP032707_1_851666_853837

35. rxn07688, EC 1.1.1.35
   NAD + 3-Hydroxy-OPC4-CoA ⇌ H+ + NADH + 3-Oxo-OPC4-CoA  (cytosol)
   Genes: NZ_CP032707_1_191874_189739 or NZ_CP032707_1_851666_853837

36. 3-hydroxy-5-methylhex-4-enoyl-CoA hydro-lyase, EC 4.2.1.17
   H2O + (2E)-5-Methylhexa-2,4-dienoyl-CoA ⇌ 3-Hydroxy-5-methylhex-4-enoyl-CoA  (cytosol)
   Genes: NZ_CP032707_1_191874_189739 or NZ_CP032707_1_851666_853837

37. 3-hydroxy-5-methylhex-4-enoyl-CoA:NAD+ oxidoreductase, EC 1.1.1.35
   NAD + 3-Hydroxy-5-methylhex-4-enoyl-CoA ⇌ H+ + NADH + 5-Methyl-3-oxo-4-hexenoyl-CoA  (cytosol)
   Genes: NZ_CP032707_1_191874_189739 or NZ_CP032707_1_851666_853837

38. 3-hydroxyacyl-CoA dehydratase (3-hydroxyoctadecanoyl-CoA), EC 4.2.1.17
   (S)-3-Hydroxyoctadecanoyl-CoA ⇌ H2O + (2E)-Octadecenoyl-CoA  (cytosol)
   Genes: NZ_CP032707_1_191874_189739 or NZ_CP032707_1_851666_853837

39. 3-hydroxyacyl-CoA dehydrogenase (3-oxooctadecanoyl-CoA), EC 1.1.1.35
   NAD + (S)-3-Hydroxyoctadecanoyl-CoA → H+ + NADH + 3-Oxostearoyl-CoA  (cytosol)
   Genes: NZ_CP032707_1_191874_189739 or NZ_CP032707_1_851666_853837

40. acyl-CoA oxidase (octadecanoyl-CoA), peroxisomal, EC 1.3.3.6
   H+ + O2 + strcoa → H2O2 + (2E)-Octadecenoyl-CoA  (cytosol)
   Genes: NZ_CP032707_1_987078_985828

41. acyl-CoA oxidase (hexadecanoyl-CoA), peroxisomal, EC 1.3.3.6
   O2 + Palmitoyl-CoA → H2O2 + (2E)-Hexadecenoyl-CoA  (cytosol)
   Genes: NZ_CP032707_1_987078_985828

42. acyl-CoA oxidase, EC 1.3.3.6
   O2 + Myristoyl-CoA → H2O2 + (2E)-Tetradecenoyl-CoA  (cytosol)
   Genes: NZ_CP032707_1_987078_985828

43. acyl-CoA oxidase (dodecanoyl-CoA), peroxisomal, EC 1.3.3.6
   O2 + Lauroyl-CoA → H2O2 + (2E)-Dodecenoyl-CoA  (cytosol)
   Genes: NZ_CP032707_1_987078_985828

44. acyl-CoA oxidase (decanoyl-CoA), peroxisomal, EC 1.3.3.6
   O2 + Decanoyl-CoA → H2O2 + (2E)-Decenoyl-CoA  (cytosol)
   Genes: NZ_CP032707_1_987078_985828

45. Enoyl-CoA hydratase, EC 4.2.1.17
   H2O + H+ + Methacrylyl-CoA ⇌ 3-Hydroxyisobutyryl-CoA  (cytosol)
   Genes: NZ_CP032707_1_191874_189739 or NZ_CP032707_1_851666_853837

46. 3-Hydroxy-2-methylpropanoate:NAD+ oxidoreductase, EC 1.1.1.35
   NAD + (2R)-3-hydroxy-2-methylpropanoate ⇌ H+ + NADH + (2S)-2-methyl-3-oxopropanoate  (cytosol)
   Genes: NZ_CP032707_1_191874_189739 or NZ_CP032707_1_851666_853837 or NZ_CP032707_1_2807763_2806885

Genes: NZ_CP032707_1_191874_189739, NZ_CP032707_1_851666_853837, NZ_CP032707_1_987078_985828, NZ_CP032707_1_2807763_2806885